Cofactor and Prosthetic Group Biosynthesis in Arcobacter cryaerophilus L406
Subsystem of EMBL GEMs Arcobacter cryaerophilus L406, a genome-scale metabolic model of Arcobacter cryaerophilus L406. It holds 89 reactions and 75 genes.
The model file names no subsystems; reactions are grouped by the subsystem or pathway that their identifiers have in BiGG, VMH, KEGG or MetaCyc, so a group may be only a fragment of its pathway.

- Chorismate + L-Glutamine → 4-amino-4-deoxychorismate + L-Glutamate in the cytosol. 4-amino-4-deoxychorismate synthase (EC 2.6.1.85), encoded by WP_066220956.1 or (WP_066218293.1 and WP_066220956.1).
- 4-amino-4-deoxychorismate → 4-Aminobenzoate + H+ + Pyruvate in the cytosol. 4-aminobenzoate synthase (EC 4.1.3.38), encoded by WP_066223093.1.
- Glyceraldehyde 3-phosphate + H+ + Pyruvate → CO2 + 1-deoxy-D-xylulose 5-phosphate in the cytosol. 1-deoxy-D-xylulose 5-phosphate synthase (EC 2.2.1.7), encoded by WP_066222084.1.
- 1-deoxy-D-xylulose 5-phosphate + H+ + NADPH → 2-C-methyl-D-erythritol 4-phosphate + NADP+ in the cytosol. 1-deoxy-D-xylulose reductoisomerase (EC 1.1.1.267), encoded by WP_066218503.1.
- 2-C-methyl-D-erythritol 4-phosphate + CTP + H+ → 4-(cytidine 5'-diphospho)-2-C-methyl-D-erythritol + Diphosphate in the cytosol. 2-C-methyl-D-erythritol 4-phosphate cytidylyltransferase (EC 2.7.7.60), encoded by WP_066220976.1.
- 4-(cytidine 5'-diphospho)-2-C-methyl-D-erythritol + ATP → 2-phospho-4-(cytidine 5'-diphospho)-2-C-methyl-D-erythritol + ADP + H+ in the cytosol. 4-(cytidine 5'-diphospho)-2-C-methyl-D-erythritol kinase (EC 2.7.1.148), encoded by WP_066222197.1.
- 2-phospho-4-(cytidine 5'-diphospho)-2-C-methyl-D-erythritol → 2-C-methyl-D-erythritol 2,4-cyclodiphosphate + CMP in the cytosol. 2-C-methyl-D-erythritol 2,4-cyclodiphosphate synthase (EC 4.6.1.12), encoded by WP_066220976.1.
- 1-deoxy-D-xylulose 5-phosphate + NAD+ + O-Phospho-4-hydroxy-L-threonine → CO2 + H+ + 2 H2O + NADH + Pyridoxine 5'-phosphate + Phosphate in the cytosol. Pyridoxine 5'-phosphate synthase, encoded by WP_066219357.1 and WP_066219360.1.
- O2 + Pyridoxine 5'-phosphate → Hydrogen peroxide + Pyridoxal 5'-phosphate in the cytosol. Pyridoxine 5'-phosphate oxidase (EC 1.4.3.5), encoded by WP_066221934.1.
- ATP + Dehydroglycine + 1-deoxy-D-xylulose 5-phosphate + H+ + IscS with bound sulfur + NADPH → 4-Methyl-5-(2-phosphoethyl)-thiazole + AMP + CO2 + 2 H2O + IscS sulfur acceptor protein + NADP+ + Diphosphate in the cytosol. Thiazole phosphate synthesis, no gene assigned.
- 2-Methyl-4-amino-5-hydroxymethylpyrimidine diphosphate + 4-Methyl-5-(2-phosphoethyl)-thiazole + H+ → Diphosphate + Thiamin monophosphate in the cytosol. Thiamine-phosphate diphosphorylase (EC 2.5.1.3), encoded by WP_066218399.1 or WP_066219385.1.
- ATP + Thiamin monophosphate → ADP + Thiamine diphosphate in the cytosol. Thiamine-phosphate kinase (EC 2.7.4.16), encoded by WP_066219695.1 or WP_066219944.1.
- L-Cysteine + IscS sulfur acceptor protein → L-Alanine + IscS with bound sulfur in the cytosol. ISC Cysteine desulfuration, encoded by WP_066221277.1.
- ATP + Dihydropteroate + L-Glutamate → ADP + 7,8-Dihydrofolate + H+ + Phosphate in the cytosol. Dihydrofolate synthase (EC 6.3.2.17), encoded by WP_066220542.1.
- 7,8-Dihydrofolate + H+ + NADPH ⇌ NADP+ + 5,6,7,8-Tetrahydrofolate in the cytosol. Dihydrofolate reductase (EC 1.5.1.3), no gene assigned.
- ATP + L-Glutamate + TRNA (Glu) → AMP + L-Glutamyl-tRNA(Glu) + Diphosphate in the cytosol. Glutamyl-tRNA synthetase (EC 6.1.1.24), encoded by WP_066219520.1 and WP_066222752.1.
- L-Glutamyl-tRNA(Glu) + H+ + NADPH → L-Glutamate 1-semialdehyde + NADP+ + TRNA (Glu) in the cytosol. Glutamyl-tRNA reductase (EC 1.2.1.70), encoded by WP_066220505.1.
- L-Glutamate 1-semialdehyde ⇌ 5-Amino-4-oxopentanoate in the cytosol. Glutamate-1-semialdehyde aminotransferase (EC 5.4.3.8), encoded by WP_066221372.1.
- 2 5-Amino-4-oxopentanoate → H+ + 2 H2O + Porphobilinogen in the cytosol. Porphobilinogen synthase (EC 4.2.1.24), encoded by WP_066218449.1.
- H2O + 4 Porphobilinogen → Hydroxymethylbilane + 4 Ammonium in the cytosol. Hydroxymethylbilane synthase (EC 4.3.1.8), encoded by WP_066222223.1.
- Hydroxymethylbilane → H2O + Uroporphyrinogen III in the cytosol. Uroporphyrinogen-III synthase (EC 4.2.1.75), encoded by WP_066164914.1 or WP_066223026.1.
- 2 S-Adenosyl-L-methionine + Uroporphyrinogen III → 2 S-Adenosyl-L-homocysteine + Dihydrosirohydrochlorin + H+ in the cytosol. Uroporphyrinogen methyltransferase (EC 2.1.1.107), encoded by WP_066164914.1.
- Dihydrosirohydrochlorin + NAD+ → H+ + NADH + Sirohydrochlorin in the cytosol. Sirohydrochlorin dehydrogenase (NAD) (EC 1.3.1.76), encoded by WP_066164914.1 or WP_066220317.1.
- Fe2+ + Sirohydrochlorin → 3 H+ + Siroheme in the cytosol. Sirohydrochlorin ferrochelatase (EC 4.99.1.4), encoded by WP_066164914.1 or WP_066220317.1.
- 4 H+ + Uroporphyrinogen III → 4 CO2 + Coproporphyrinogen III in the cytosol. Uroporphyrinogen decarboxylase (uroporphyrinogen III) (EC 4.1.1.37), encoded by WP_066218603.1.
- Coproporphyrinogen III + 2 H+ + O2 → 2 CO2 + 2 H2O + Protoporphyrinogen IX in the cytosol. Coproporphyrinogen oxidase (O2 required) (EC 1.3.3.3), encoded by WP_066222925.1 and WP_082762667.1.
- 1.5 O2 + Protoporphyrinogen IX → 3 H2O + Protoporphyrin in the cytosol. Protoporphyrinogen oxidase (aerobic) (EC 1.3.3.4), encoded by WP_066219545.1 or WP_066222966.1.
- Fe2+ + Protoporphyrin → 2 H+ + Protoheme in the cytosol. Ferrochelatase (EC 4.99.1.1), encoded by WP_066220308.1.
- L-Glutamate + 2-Oxo-3-hydroxy-4-phosphobutanoate ⇌ 2-Oxoglutarate + O-Phospho-4-hydroxy-L-threonine in the cytosol. O-Phospho-4-hydroxy-L-threonine:2-oxoglutarate aminotransferase (EC 2.6.1.52), no gene assigned.
- L-Aspartate + H+ → Beta-Alanine + CO2 in the cytosol. Aspartate 1-decarboxylase (EC 4.1.1.15), encoded by WP_066219294.1.
- Beta-Alanine + ATP + (R)-Pantoate → AMP + H+ + (R)-Pantothenate + Diphosphate in the cytosol. Pantothenate synthase (EC 6.3.2.1), encoded by WP_066220052.1.
- ATP + (R)-Pantothenate → D-4'-Phosphopantothenate + ADP + H+ in the cytosol. Pantothenate kinase (EC 2.7.1.33), encoded by WP_066220487.1.
- D-4'-Phosphopantothenate + CTP + L-Cysteine → N-((R)-4-Phosphopantothenoyl)-L-cysteine + CMP + H+ + Diphosphate in the cytosol. Phosphopantothenate-cysteine ligase (EC 6.3.2.5), encoded by WP_066221460.1.
- N-((R)-4-Phosphopantothenoyl)-L-cysteine + H+ → CO2 + Pantetheine 4'-phosphate in the cytosol. Phosphopantothenoylcysteine decarboxylase (EC 4.1.1.36), encoded by WP_066221460.1.
- ATP + H+ + Pantetheine 4'-phosphate → Dephospho-CoA + Diphosphate in the cytosol. Pantetheine-phosphate adenylyltransferase (EC 2.7.7.3), encoded by WP_066220742.1.
- ATP + Dephospho-CoA → ADP + CoA + H+ in the cytosol. Dephospho-CoA kinase (EC 2.7.1.24), encoded by WP_066220980.1.
- L-Aspartate + Ubiquinone-8 → H+ + Iminoaspartate + Ubiquinol-8 in the cytosol. L-aspartate oxidase, encoded by WP_066222341.1.
- Dihydroxyacetone phosphate + Iminoaspartate → 2 H2O + Phosphate + Quinolinate in the cytosol. Quinolinate synthase (EC 2.5.1.72), encoded by WP_066221542.1.
- 2 H+ + 5-Phospho-alpha-D-ribose 1-diphosphate + Quinolinate → CO2 + Nicotinate D-ribonucleotide + Diphosphate in the cytosol. Nicotinate-nucleotide diphosphorylase (carboxylating) (EC 2.4.2.19), encoded by WP_066156514.1.
- L-Aspartate + Fumarate → H+ + Iminoaspartate + Succinate in the cytosol. L-aspartate oxidase (EC 1.5.99), encoded by WP_066222341.1.
- L-Aspartate + O2 → H+ + Hydrogen peroxide + Iminoaspartate in the cytosol. L-aspartate oxidase (EC 1.4.3.16), encoded by WP_066222341.1.
- L-Cysteine + Dethiobiotin → L-Alanine + Biotin + 2 H+ in the cytosol. Biotin synthase (ala-L producing), encoded by WP_066221056.1.
- Dethiobiotin + 2 Sulfur ⇌ Biotin + Hydrogen sulfide in the cytosol. Biotin synthase (EC 2.8.1.6), no gene assigned.
- D-Ribulose 5-phosphate → 3,4-dihydroxy-2-butanone 4-phosphate + Formate + H+ in the cytosol. 3,4-Dihydroxy-2-butanone-4-phosphate synthase (EC 4.1.99.12), encoded by WP_066218452.1 or WP_066222727.1.
- 4-(1-D-Ribitylamino)-5-aminouracil + 3,4-dihydroxy-2-butanone 4-phosphate → 6,7-Dimethyl-8-(1-D-ribityl)lumazine + 2 H2O + Phosphate in the cytosol. Riboflavin synthase (EC 2.5.1.78), encoded by WP_066218378.1 and WP_066220172.1.
- 2 6,7-Dimethyl-8-(1-D-ribityl)lumazine → 4-(1-D-Ribitylamino)-5-aminouracil + Riboflavin in the cytosol. Riboflavin synthase (EC 2.5.1.9), encoded by WP_066218378.1 and WP_066220172.1.
- ATP + Riboflavin → ADP + FMN + H+ in the cytosol. Riboflavin kinase (EC 2.7.1.26), encoded by WP_066218732.1.
- ATP + FMN + H+ → FAD + Diphosphate in the cytosol. FMN adenylyltransferase (EC 2.7.7.2), encoded by WP_066218732.1.
- FMN + H+ + NADH → Reduced FMN + NAD+ in the cytosol. FMN reductase (EC 1.5.1.42), encoded by WP_066218912.1.
- H+ + 1-hydroxy-2-methyl-2-(E)-butenyl 4-diphosphate + NADH → Dimethylallyl diphosphate + H2O + NAD+ in the cytosol. 1-hydroxy-2-methyl-2-(E)-butenyl 4-diphosphate reductase (dmpp) (EC 1.17.1.2), encoded by WP_066221574.1 or WP_066221577.1.
- Dimethylallyl diphosphate + Isopentenyl diphosphate → Geranyl diphosphate + Diphosphate in the cytosol. Dimethylallyltranstransferase (EC 2.5.1.1), encoded by WP_066219298.1.
- Geranyl diphosphate + Isopentenyl diphosphate → Farnesyl diphosphate + Diphosphate in the cytosol. Geranyltranstransferase (EC 2.5.1.10), encoded by WP_066219298.1.
- Farnesyl diphosphate + 5 Isopentenyl diphosphate → All-trans-Octaprenyl diphosphate + 5 Diphosphate in the cytosol. Octaprenyl pyrophosphate synthase (EC 2.5.1.90), encoded by WP_066220502.1.
- 1,4-Dihydroxy-2-naphthoate + All-trans-Octaprenyl diphosphate → 2-Demethylmenaquinone 8 + CO2 + H+ + Diphosphate in the cytosol. 1,4-dihydroxy-2-naphthoate octaprenyltransferase, no gene assigned.
- 2-Demethylmenaquinone 8 + S-Adenosyl-L-methionine → S-Adenosyl-L-homocysteine + H+ + Menaquinone 8 in the cytosol. S-adenosylmethione:2-demethylmenaquinone methyltransferase, no gene assigned.
- L-Aspartate + Menaquinone 8 → H+ + Iminoaspartate + Menaquinol 8 in the cytosol. L-aspartate oxidase, encoded by WP_066222341.1.
- 4-Hydroxybenzoate + All-trans-Octaprenyl diphosphate → 3-Octaprenyl-4-hydroxybenzoate + Diphosphate in the cytosol. Hydroxybenzoate octaprenyltransferase (EC 2.5.1.39), encoded by WP_066220832.1.
- 3-Octaprenyl-4-hydroxybenzoate + H+ → 2-Octaprenylphenol + CO2 in the cytosol. Octaprenyl-hydroxybenzoate decarboxylase (EC 4.1.1.98), encoded by WP_066220738.1 or WP_066221762.1.
- 2-Octaprenylphenol + 0.5 O2 → 2-Octaprenyl-6-hydroxyphenol in the cytosol. 2-Octaprenylphenol hydroxylase, encoded by WP_082762665.1.
- Farnesyl diphosphate + 8 Isopentenyl diphosphate → 8 Diphosphate + Undecaprenyl diphosphate in the cytosol. Undecaprenyl diphosphate synthase (EC 2.5.1, 2.5.1.31, 2.5.1.), encoded by WP_066221463.1.
- D-Erythrose 4-phosphate + H2O + NAD+ ⇌ 4-Phospho-D-erythronate + 2 H+ + NADH in the cytosol. Erythrose 4-phosphate dehydrogenase (EC 1.2.1.72), encoded by WP_066222101.1.
- 4-Phospho-D-erythronate + NAD+ ⇌ H+ + NADH + 2-Oxo-3-hydroxy-4-phosphobutanoate in the cytosol. Erythronate 4-phosphate (4per) dehydrogenase (EC 1.1.1.290), no gene assigned.
- ATP + GDP → AMP + H+ + Guanosine 3',5'-bis(diphosphate) in the cytosol. GDP diphosphokinase (EC 2.7.6.5), encoded by WP_066164623.1.
- H2O + Guanosine 3',5'-bis(diphosphate) → GDP + Diphosphate in the cytosol. Guanosine-3',5'-bis(diphosphate) 3'-diphosphatase (EC 3.1.7.2), encoded by WP_066164623.1.
- Oxidized glutathione + H+ + NADPH ⇌ 2 Reduced glutathione + NADP+ in the cytosol. Glutathione oxidoreductase (EC 1.8.1.7), no gene assigned.
- GTP + H2O → 2-Amino-4-hydroxy-6-(erythro-1,2,3-trihydroxypropyl)dihydropteridine triphosphate + Formate + H+ in the cytosol. GTP cyclohydrolase I (EC 3.5.4.16), encoded by WP_066218279.1 or WP_081560399.1.
- 2-Amino-4-hydroxy-6-(erythro-1,2,3-trihydroxypropyl)dihydropteridine triphosphate + H2O → Dihydroneopterin monophosphate + H+ + Diphosphate in the cytosol. Dihydroneopterin triphosphate pyrophosphatase (EC 3.6.1.67), encoded by WP_066157449.1 or WP_066219565.1 or WP_066221314.1 or WP_066222489.1.
- Dihydroneopterin monophosphate + H2O → Dihydroneopterin + Phosphate in the cytosol. Dihydroneopterin monophosphate dephosphorylase (EC 3.6.1.-), encoded by WP_066157449.1 or WP_066219565.1 or WP_066221314.1.
- GTP + 3 H2O → 2,5-Diamino-6-(ribosylamino)-4-(3H)-pyrimidinone 5'-phosphate + Formate + 2 H+ + Diphosphate in the cytosol. GTP cyclohydrolase II (25drapp) (EC 3.5.4.25), encoded by WP_066218452.1.
- 2,5-Diamino-6-(ribosylamino)-4-(3H)-pyrimidinone 5'-phosphate + H+ + H2O → 5-Amino-6-(5'-phosphoribosylamino)uracil + Ammonium in the cytosol. Diaminohydroxyphosphoribosylaminopryrimidine deaminase (25drapp) (EC 3.5.4.26), no gene assigned.
- 5-Amino-6-(5'-phosphoribosylamino)uracil + H+ + NADPH → 5-Amino-6-(5'-phosphoribitylamino)uracil + NADP+ in the cytosol. 5-amino-6-(5-phosphoribosylamino)uracil reductase (EC 1.1.1.193), encoded by WP_066221564.1.
- 5-Amino-6-(5'-phosphoribitylamino)uracil + H2O → 4-(1-D-Ribitylamino)-5-aminouracil + Phosphate in the cytosol. Pyrimidine phosphatase (EC 3.1.3.-), no gene assigned.
- ATP + GTP → AMP + Guanosine 3'-diphosphate 5'-triphosphate + H+ in the cytosol. GTP diphosphokinase (EC 2.7.6.5), encoded by WP_066164623.1.
- Guanosine 3'-diphosphate 5'-triphosphate + H2O → GTP + Diphosphate in the cytosol. Guanosine 3'-diphosphate 5'-triphosphate 3'-diphosphatase (EC 3.1.7.2), encoded by WP_066164623.1.
- 4-Methyl-5-(2-hydroxyethyl)-thiazole + ATP → 4-Methyl-5-(2-phosphoethyl)-thiazole + ADP + H+ in the cytosol. Hydroxyethylthiazole kinase (EC 2.7.1.50), encoded by WP_066220003.1.
- 4-Amino-5-hydroxymethyl-2-methylpyrimidine + ATP → 4-Amino-2-methyl-5-phosphomethylpyrimidine + ADP + H+ in the cytosol. Hydroxymethylpyrimidine kinase (ATP) (EC 2.7.1.49), encoded by WP_066222494.1.
- 4-Amino-2-methyl-5-phosphomethylpyrimidine + ATP → 2-Methyl-4-amino-5-hydroxymethylpyrimidine diphosphate + ADP in the cytosol. Phosphomethylpyrimidine kinase (EC 2.7.4.7), encoded by WP_066222494.1.
- H+ + 1-hydroxy-2-methyl-2-(E)-butenyl 4-diphosphate + NADH → H2O + Isopentenyl diphosphate + NAD+ in the cytosol. 1-hydroxy-2-methyl-2-(E)-butenyl 4-diphosphate reductase (ipdp) (EC 1.17.1.2), encoded by WP_066221574.1 or WP_066221577.1.
- 3-Methyl-2-oxobutanoate + H2O + 5,10-Methylenetetrahydrofolate → 2-Dehydropantoate + 5,6,7,8-Tetrahydrofolate in the cytosol. 3-methyl-2-oxobutanoate hydroxymethyltransferase (EC 2.1.2.11), encoded by WP_066218956.1.
- 2-Dehydropantoate + H+ + NADPH → NADP+ + (R)-Pantoate in the cytosol. 2-dehydropantoate 2-reductase (EC 1.1.1.169), encoded by WP_066221523.1.
- H2O + NAD+ → AMP + 2 H+ + NMN in the cytosol. NAD diphosphatase (EC 3.6.1.9), encoded by WP_066218482.1.
- ATP + H+ + NMN → NAD+ + Diphosphate in the cytosol. Nicotinamide-nucleotide adenylyltransferase (EC 2.7.7.18), encoded by WP_066222105.1.
- ATP + NAD+ → ADP + H+ + NADP+ in the cytosol. NAD kinase (EC 2.7.1.23), encoded by WP_066218314.1.
- ATP + Deamino-NAD+ + Ammonium → AMP + H+ + NAD+ + Diphosphate in the cytosol. NAD synthase (nh3) (EC 6.3.1.5), encoded by WP_066222851.1.
- H2O + Nicotinamide → Nicotinate + Ammonium in the cytosol. Nicotinamidase (EC 3.5.1.19), encoded by WP_066222220.1.
- ATP + Pyridoxamine → ADP + H+ + Pyridoxamine 5'-phosphate in the cytosol. Pyridoxamine kinase (EC 2.7.1.35), no gene assigned.
- H2O + O2 + Pyridoxamine 5'-phosphate → Hydrogen peroxide + Ammonium + Pyridoxal 5'-phosphate in the cytosol. Pyridoxamine 5'-phosphate oxidase (EC 1.4.3.5), encoded by WP_066221934.1.
- S-Adenosyl-L-methionine + NADPH + L-Tyrosine → P-Cresol + 5'-Deoxyadenosine + Dehydroglycine + H+ + L-Methionine + NADP+ in the cytosol. Tyrosine lyase (EC 4.1.99.19), encoded by WP_066167235.1.
- 5'-Deoxyadenosine + H2O → 5'-deoxyribose + Adenine in the cytosol. 5'-deoxyadenosine nuclosidase, no gene assigned.

Genes: WP_066223093.1, WP_066220956.1, WP_066218293.1, WP_066221564.1, WP_066219294.1, WP_066222341.1, WP_066221056.1, WP_066222197.1, WP_066222925.1, WP_082762667.1, WP_066218452.1, WP_066222727.1, WP_066220542.1, WP_066219298.1, WP_066221574.1, WP_066221577.1, WP_066157449.1, WP_066219565.1, WP_066221314.1, WP_066222489.1, WP_066220980.1, WP_066221523.1, WP_066218503.1, WP_066222084.1, WP_066222101.1, WP_066220308.1, WP_066218732.1, WP_066218912.1, WP_066221372.1, WP_066164623.1, WP_066220505.1, WP_066219520.1, WP_066222752.1, WP_066218279.1, WP_081560399.1, WP_066220832.1, WP_066220003.1, WP_066222223.1, WP_066222494.1, WP_066221277.1, WP_066220976.1, WP_066218956.1, WP_066218482.1, WP_066218314.1, WP_066222851.1, WP_066222105.1, WP_066222220.1, WP_066156514.1, WP_066220502.1, WP_066220738.1, WP_066221762.1, WP_082762665.1, WP_066220052.1, WP_066221934.1, WP_066219357.1, WP_066219360.1, WP_066220487.1, WP_066218449.1, WP_066221460.1, WP_066219545.1, WP_066222966.1, WP_066220742.1, WP_066221542.1, WP_066218378.1, WP_066220172.1, WP_066164914.1, WP_066220317.1, WP_066219695.1, WP_066219944.1, WP_066218399.1, WP_066219385.1, WP_066167235.1, WP_066221463.1, WP_066223026.1, WP_066218603.1